Metabolic pathways - Streptomyces lunaelactis (part 2 of 8)
KEGG pathway slk01100
Organism: Streptomyces lunaelactis (Prokaryotes > Bacteria > Actinomycetota > Streptomyces)
Derived from the reference map by orthology, which does not show that the pathway is active here.

[Cobalamin biosynthesis, cobyrinate a,c-diamide => cobalamin (module M00122, complete in this genome)]
7) N1-(5-Phospho-alpha-D-ribosyl)-5,6-dimethylbenzimidazole <=> alpha-Ribazole. N1-(5-Phospho-alpha-D-ribosyl)-5,6-dimethylbenzimidazole + H2O <=> alpha-Ribazole + Orthophosphate (R04594, EC 3.1.3.73). Catalysed by ribonuclease H / adenosylcobalamin/alpha-ribazole phosphatase: SLUN_11360.
8) Adenosine-GDP-cobinamide + alpha-Ribazole <=> Cobamide coenzyme. Cobamide coenzyme + GMP <=> Adenosine-GDP-cobinamide + alpha-Ribazole (R05223, EC 2.7.8.26). Catalysed by adenosylcobinamide-GDP ribazoletransferase: SLUN_10665.

[Gluconeogenesis, oxaloacetate => fructose-6P (module M00003, complete in this genome)]
1) Oxaloacetate <=> Phosphoenolpyruvate. GTP + Oxaloacetate <=> GDP + Phosphoenolpyruvate + CO2 (R00431, EC 4.1.1.32). Catalysed by phosphoenolpyruvate carboxykinase (GTP): SLUN_25275. Alternatively: ITP + Oxaloacetate <=> IDP + Phosphoenolpyruvate + CO2 (R00726, EC 4.1.1.32). Catalysed by phosphoenolpyruvate carboxykinase (GTP): SLUN_25275.
2) Phosphoenolpyruvate <=> 2-Phospho-D-glycerate. Reaction R00658 (SLUN_15955), as in step 9 of module M00001.
3) 2-Phospho-D-glycerate <=> 3-Phospho-D-glycerate. Reaction R01518 (SLUN_18145), as in step 8 of module M00001.
4) 3-Phospho-D-glycerate <=> 3-Phospho-D-glyceroyl phosphate. Reaction R01512 (pgk), as in step 7 of module M00001.
5) 3-Phospho-D-glyceroyl phosphate <=> D-Glyceraldehyde 3-phosphate. Reaction R01061 (gap, SLUN_36890), as in step 6 of module M00001.
6) D-Glyceraldehyde 3-phosphate <=> Glycerone phosphate. Reaction R01015 (SLUN_09340), as in step 5 of module M00001.
7) Glycerone phosphate + D-Glyceraldehyde 3-phosphate <=> D-Fructose 1,6-bisphosphate. Reaction R01068 (SLUN_17975, SLUN_21475), as in step 4 of module M00001.
8) D-Fructose 1,6-bisphosphate <=> D-Fructose 6-phosphate. D-Fructose 1,6-bisphosphate + H2O <=> D-Fructose 6-phosphate + Orthophosphate (R00762, EC 3.1.3.11). Catalysed by fructose-1,6-bisphosphatase II: glpX (SLUN_25710).

[C5 isoprenoid biosynthesis, non-mevalonate pathway (module M00096, complete in this genome)]
1) D-Glyceraldehyde 3-phosphate + Pyruvate <=> 1-Deoxy-D-xylulose 5-phosphate. Pyruvate + D-Glyceraldehyde 3-phosphate <=> 1-Deoxy-D-xylulose 5-phosphate + CO2 (R05636, EC 2.2.1.7). Catalysed by 1-deoxy-D-xylulose-5-phosphate synthase: dxs (SLUN_30635), dxs (SLUN_34195).
2) 1-Deoxy-D-xylulose 5-phosphate <=> 2-C-Methyl-D-erythritol 4-phosphate. 2-C-Methyl-D-erythritol 4-phosphate + NADP+ <=> 1-Deoxy-D-xylulose 5-phosphate + NADPH + H+ (R05688, EC 1.1.1.267). Catalysed by 1-deoxy-D-xylulose-5-phosphate reductoisomerase: SLUN_28805.
3) 2-C-Methyl-D-erythritol 4-phosphate <=> 4-(Cytidine 5'-diphospho)-2-C-methyl-D-erythritol. 2-C-Methyl-D-erythritol 4-phosphate + CTP <=> 4-(Cytidine 5'-diphospho)-2-C-methyl-D-erythritol + Diphosphate (R05633, EC 2.7.7.60). Catalysed by 2-C-methyl-D-erythritol 4-phosphate cytidylyltransferase: SLUN_18095.
4) 4-(Cytidine 5'-diphospho)-2-C-methyl-D-erythritol <=> 2-Phospho-4-(cytidine 5'-diphospho)-2-C-methyl-D-erythritol. 4-(Cytidine 5'-diphospho)-2-C-methyl-D-erythritol + ATP <=> 2-Phospho-4-(cytidine 5'-diphospho)-2-C-methyl-D-erythritol + ADP (R05634, EC 2.7.1.148). Catalysed by 4-diphosphocytidyl-2-C-methyl-D-erythritol kinase: SLUN_16220.
5) 2-Phospho-4-(cytidine 5'-diphospho)-2-C-methyl-D-erythritol <=> 2-C-Methyl-D-erythritol 2,4-cyclodiphosphate. 2-Phospho-4-(cytidine 5'-diphospho)-2-C-methyl-D-erythritol <=> 2-C-Methyl-D-erythritol 2,4-cyclodiphosphate + CMP (R05637, EC 4.6.1.12). Catalysed by 2-C-methyl-D-erythritol 2,4-cyclodiphosphate synthase: SLUN_18090.
6) 2-C-Methyl-D-erythritol 2,4-cyclodiphosphate <=> 1-Hydroxy-2-methyl-2-butenyl 4-diphosphate. 2-C-Methyl-D-erythritol 2,4-cyclodiphosphate + 2 Reduced ferredoxin <=> 1-Hydroxy-2-methyl-2-butenyl 4-diphosphate + H2O + 2 Oxidized ferredoxin (R08689, EC 1.17.7.1). Catalysed by (E)-4-hydroxy-3-methylbut-2-enyl-diphosphate synthase: SLUN_28815, SLUN_34190. Alternatively: 1-Hydroxy-2-methyl-2-butenyl 4-diphosphate + H2O + Oxidized flavodoxin <=> 2-C-Methyl-D-erythritol 2,4-cyclodiphosphate + Reduced flavodoxin (R10859, EC 1.17.7.3). Catalysed by (E)-4-hydroxy-3-methylbut-2-enyl-diphosphate synthase: SLUN_28815, SLUN_34190.
7) 1-Hydroxy-2-methyl-2-butenyl 4-diphosphate <=> Isopentenyl diphosphate. 1-Hydroxy-2-methyl-2-butenyl 4-diphosphate + 2 Reduced ferredoxin + 2 H+ <=> Isopentenyl diphosphate + 2 Oxidized ferredoxin + H2O (R05884, EC 1.17.7.4). Catalysed by 4-hydroxy-3-methylbut-2-en-1-yl diphosphate reductase: SLUN_25735.
8) Isopentenyl diphosphate <=> Dimethylallyl diphosphate (R01123, EC 5.3.3.2). Catalysed by isopentenyl-diphosphate Delta-isomerase: SLUN_34100.

[Type II polyketide backbone biosynthesis, acyl-CoA + malonyl-CoA => polyketide (module M00778, complete in this genome)]
1) Malonyl-CoA <=> 3,5,7,9,11,13,15-Heptaoxo-hexadecanoyl-[acp]. 8 Malonyl-CoA + Acyl-carrier protein <=> 3,5,7,9,11,13,15-Heptaoxo-hexadecanoyl-[acp] + 8 CO2 + 8 CoA (R09258, EC 2.3.1.-). Catalysed by minimal PKS ketosynthase (KS/KS alpha): SLUN_33540; minimal PKS chain-length factor (CLF/KS beta): SLUN_33545; minimal PKS acyl carrier protein: SLUN_33505.
2) 3,5,7,9,11,13,15-Heptaoxo-hexadecanoyl-[acp] <=> 7,9,12-Octaketide intermediate 1 (R09259). Catalysed by minimal PKS ketosynthase (KS/KS alpha): SLUN_33540; minimal PKS chain-length factor (CLF/KS beta): SLUN_33545; minimal PKS acyl carrier protein: SLUN_33505.
3) 7,9,12-Octaketide intermediate 1 <=> 7,9,12-Octaketide intermediate 2. 7,9,12-Octaketide intermediate 1 + NADPH + H+ <=> 7,9,12-Octaketide intermediate 2 + NADP+ (R09262, EC 1.1.1.-). Catalysed by ketoreductase: SLUN_38485.
4) 7,9,12-Octaketide intermediate 2 <=> 7,9,12-Octaketide intermediate 3. 7,9,12-Octaketide intermediate 2 <=> 7,9,12-Octaketide intermediate 3 + 2 H2O (R09265, EC 4.2.1.-). Catalysed by aromatase: SLUN_38595.
5) 7,9,12-Octaketide intermediate 3 <=> Octaketide bicyclic intermediate. 7,9,12-Octaketide intermediate 3 <=> Octaketide bicyclic intermediate + H2O (R09305, EC 4.-.-.-). Catalysed by cyclase: SLUN_07930.
6) From the substrate of step 1: Malonamoyl-[acyl-carrier protein] + Malonyl-CoA <=> 18-Carbamoyl-3,5,7,9,11,13,15,17-octaoxooctadecanoyl-[acp]. Malonamoyl-[acyl-carrier protein] + 8 Malonyl-CoA <=> 18-Carbamoyl-3,5,7,9,11,13,15,17-octaoxooctadecanoyl-[acp] + 8 CO2 + 8 CoA (R11516, EC 2.3.1.260). Catalysed by minimal PKS ketosynthase (KS/KS alpha): SLUN_33540; minimal PKS chain-length factor (CLF/KS beta): SLUN_33545; minimal PKS acyl carrier protein: SLUN_33505.
7) 18-Carbamoyl-3,5,7,9,11,13,15,17-octaoxooctadecanoyl-[acp] <=> C-9 Reduced nonaketamide. 18-Carbamoyl-3,5,7,9,11,13,15,17-octaoxooctadecanoyl-[acp] + NADPH + H+ <=> C-9 Reduced nonaketamide + NADP+ (R06642, EC 1.1.1.-). Catalysed by ketoreductase: SLUN_38485.
8) C-9 Reduced nonaketamide <=> Nonaketamide monocyclic intermediate. Reaction R09187. No gene is listed for this step.
9) Nonaketamide monocyclic intermediate <=> Nonaketamide tricyclic intermediate. Reaction R09188. No gene is listed for this step.
10) From the substrate of step 6: Malonyl-CoA <=> 3,5,7,9,11,13,15,17,19-Nonaoxo-eicosanoyl-[acp]. 10 Malonyl-CoA + Acyl-carrier protein <=> 3,5,7,9,11,13,15,17,19-Nonaoxo-eicosanoyl-[acp] + 10 CO2 + 10 CoA (R06643, EC 2.3.1.235, 2.3.1.-). Catalysed by minimal PKS ketosynthase (KS/KS alpha): SLUN_33540; minimal PKS chain-length factor (CLF/KS beta): SLUN_33545; minimal PKS acyl carrier protein: SLUN_33505.
11) 3,5,7,9,11,13,15,17,19-Nonaoxo-eicosanoyl-[acp] <=> 7,9,12-Decaketide intermediate 1. Reaction R09260. No gene is listed for this step.
12) 7,9,12-Decaketide intermediate 1 <=> 7,9,12-Decaketide intermediate 2. 7,9,12-Decaketide intermediate 1 + NADPH + H+ <=> 7,9,12-Decaketide intermediate 2 + NADP+ (R09263, EC 1.1.1.-). Catalysed by ketoreductase: SLUN_38485.
13) 7,9,12-Decaketide intermediate 2 <=> 7,9,12-Decaketide intermediate 3. Reaction R09266. No gene is listed for this step.
14) 7,9,12-Decaketide intermediate 3 <=> Deoxynogalonate. Reaction R09325. No gene is listed for this step.
15) From the product of step 10: 3,5,7,9,11,13,15,17,19-Nonaoxo-eicosanoyl-[acp] <=> 7,12-Decaketide intermediate 1. Reaction R09268. No gene is listed for this step.
16) 7,12-Decaketide intermediate 1 <=> Decaketide tricyclic intermediate. Reaction R09350. No gene is listed for this step.
17) From the product of step 10: 3,5,7,9,11,13,15,17,19-Nonaoxo-eicosanoyl-[acp] <=> 9,14-Decaketide intermediate 1. Reaction R09269. No gene is listed for this step.

[Heme biosynthesis, bacteria, glutamyl-tRNA => coproporphyrin III => heme (module M00926, complete in this genome)]
1) L-Glutamyl-tRNA(Glu) <=> (S)-4-Amino-5-oxopentanoate. Reaction R04109 (SLUN_22775), as in step 2 of module M00121.
2) (S)-4-Amino-5-oxopentanoate <=> 5-Aminolevulinate. Reaction R02272 (hemL, SLUN_34475), as in step 3 of module M00121.
3) 5-Aminolevulinate <=> Porphobilinogen. Reaction R00036 (SLUN_22815), as in step 4 of module M00121.
4) Porphobilinogen <=> Hydroxymethylbilane. Reaction R00084 (SLUN_22780, hemC), as in step 5 of module M00121.
5) Hydroxymethylbilane <=> Uroporphyrinogen III. Reaction R03165 (SLUN_15170, SLUN_22785), as in step 6 of module M00121.
6) Uroporphyrinogen III <=> Coproporphyrinogen III. Reaction R03197 (SLUN_30675), as in step 7 of module M00121.
7) Coproporphyrinogen III <=> Coproporphyrin III. Coproporphyrinogen III + 3 Oxygen <=> Coproporphyrin III + 3 Hydrogen peroxide (R04178, EC 1.3.3.15). Catalysed by protoporphyrinogen/coproporphyrinogen III oxidase: hemG.
8) Coproporphyrin III <=> Fe-coproporphyrin III. Fe-coproporphyrin III + 2 H+ <=> Coproporphyrin III + Fe2+ (R11329, EC 4.99.1.9). Catalysed by protoporphyrin/coproporphyrin ferrochelatase: SLUN_29700.
9) Fe-coproporphyrin III <=> Heme. Fe-coproporphyrin III + 2 Hydrogen peroxide <=> Heme + 2 CO2 + 4 H2O (R11522, EC 1.3.98.5). Catalysed by hydrogen peroxide-dependent heme synthase: SLUN_30695.

[Deoxyribonucleotide biosynthesis, ADP/GDP/CDP/UDP => dATP/dGTP/dCTP/dUTP (module M00053, complete in this genome)]
1) ADP <=> dADP. dADP + Thioredoxin disulfide + H2O <=> Thioredoxin + ADP (R02017, EC 1.17.4.1). Catalysed by ribonucleoside-diphosphate reductase alpha chain: SLUN_26505, SLUN_29370; ribonucleoside-diphosphate reductase beta chain: SLUN_26500.
2) dADP <=> dATP. ATP + dADP <=> ADP + dATP (R01137, EC 2.7.4.6). Catalysed by nucleoside-diphosphate kinase: SLUN_13260.
3) New starting compound: GDP <=> dGDP. dGDP + Thioredoxin disulfide + H2O <=> GDP + Thioredoxin (R02019, EC 1.17.4.1). Catalysed by ribonucleoside-diphosphate reductase alpha chain: SLUN_26505, SLUN_29370; ribonucleoside-diphosphate reductase beta chain: SLUN_26500.
4) dGDP <=> dGTP. ATP + dGDP <=> ADP + dGTP (R01857, EC 2.7.4.6). Catalysed by nucleoside-diphosphate kinase: SLUN_13260.
5) New starting compound: CDP <=> dCDP. dCDP + Thioredoxin disulfide + H2O <=> Thioredoxin + CDP (R02024, EC 1.17.4.1). Catalysed by ribonucleoside-diphosphate reductase alpha chain: SLUN_26505, SLUN_29370; ribonucleoside-diphosphate reductase beta chain: SLUN_26500.
6) dCDP <=> dCTP. ATP + dCDP <=> ADP + dCTP (R02326, EC 2.7.4.6). Catalysed by nucleoside-diphosphate kinase: SLUN_13260.
7) New starting compound: UDP <=> dUDP. dUDP + Thioredoxin disulfide + H2O <=> Thioredoxin + UDP (R02018, EC 1.17.4.1). Catalysed by ribonucleoside-diphosphate reductase alpha chain: SLUN_26505, SLUN_29370; ribonucleoside-diphosphate reductase beta chain: SLUN_26500.
8) dUDP <=> dUTP. ATP + dUDP <=> ADP + dUTP (R02331, EC 2.7.4.6). Catalysed by nucleoside-diphosphate kinase: SLUN_13260.

[Siroheme biosynthesis, glutamyl-tRNA => siroheme (module M00846, complete in this genome)]
1) L-Glutamyl-tRNA(Glu) <=> (S)-4-Amino-5-oxopentanoate. Reaction R04109 (SLUN_22775), as in step 2 of module M00121.
2) (S)-4-Amino-5-oxopentanoate <=> 5-Aminolevulinate. Reaction R02272 (hemL, SLUN_34475), as in step 3 of module M00121.
3) 5-Aminolevulinate <=> Porphobilinogen. Reaction R00036 (SLUN_22815), as in step 4 of module M00121.
4) Porphobilinogen <=> Hydroxymethylbilane. Reaction R00084 (SLUN_22780, hemC), as in step 5 of module M00121.
5) Hydroxymethylbilane <=> Uroporphyrinogen III. Reaction R03165 (SLUN_15170, SLUN_22785), as in step 6 of module M00121.
6) Uroporphyrinogen III <=> Precorrin 2. 2 S-Adenosyl-L-methionine + Uroporphyrinogen III <=> 2 S-Adenosyl-L-homocysteine + Precorrin 2 (R03194, EC 2.1.1.107). Catalysed by uroporphyrin-III C-methyltransferase / precorrin-2 dehydrogenase / sirohydrochlorin ferrochelatase: cobA (SLUN_07075); uroporphyrinogen III methyltransferase / synthase: SLUN_22785.
7) Precorrin 2 <=> Sirohydrochlorin. Precorrin 2 + NAD+ <=> Sirohydrochlorin + NADH + H+ (R03947, EC 1.3.1.76). Catalysed by uroporphyrin-III C-methyltransferase / precorrin-2 dehydrogenase / sirohydrochlorin ferrochelatase: cobA.
8) Sirohydrochlorin <=> Siroheme. Siroheme + 2 H+ <=> Fe2+ + Sirohydrochlorin (R02864, EC 4.99.1.4). Catalysed by uroporphyrin-III C-methyltransferase / precorrin-2 dehydrogenase / sirohydrochlorin ferrochelatase: cobA.

[UDP-MurNAc biosynthesis, Fru-6P => UDP-MurNAc (module M00995, complete in this genome)]
1) D-Fructose 6-phosphate <=> D-Glucosamine 6-phosphate. L-Glutamine + D-Fructose 6-phosphate <=> L-Glutamate + D-Glucosamine 6-phosphate (R00768, EC 2.6.1.16). Catalysed by glutamine---fructose-6-phosphate transaminase (isomerizing): glmS (SLUN_14290), glmS (SLUN_24100), SLUN_26550.
2) D-Glucosamine 6-phosphate <=> alpha-D-Glucosamine 1-phosphate. alpha-D-Glucosamine 1-phosphate <=> D-Glucosamine 6-phosphate (R02060, EC 5.4.2.10). Catalysed by phosphoglucosamine mutase: SLUN_24020.
3) alpha-D-Glucosamine 1-phosphate <=> N-Acetyl-alpha-D-glucosamine 1-phosphate. Acetyl-CoA + alpha-D-Glucosamine 1-phosphate <=> CoA + N-Acetyl-alpha-D-glucosamine 1-phosphate (R05332, EC 2.3.1.157). Catalysed by bifunctional UDP-N-acetylglucosamine pyrophosphorylase / glucosamine-1-phosphate N-acetyltransferase: glmU (SLUN_16110).
4) N-Acetyl-alpha-D-glucosamine 1-phosphate <=> UDP-N-acetyl-alpha-D-glucosamine. UTP + N-Acetyl-alpha-D-glucosamine 1-phosphate <=> Diphosphate + UDP-N-acetyl-alpha-D-glucosamine (R00416, EC 2.7.7.23). Catalysed by bifunctional UDP-N-acetylglucosamine pyrophosphorylase / glucosamine-1-phosphate N-acetyltransferase: glmU.
5) UDP-N-acetyl-alpha-D-glucosamine <=> UDP-N-acetyl-3-(1-carboxyvinyl)-D-glucosamine. Phosphoenolpyruvate + UDP-N-acetyl-alpha-D-glucosamine <=> UDP-N-acetyl-3-(1-carboxyvinyl)-D-glucosamine + Orthophosphate (R00660, EC 2.5.1.7). Catalysed by UDP-N-acetylglucosamine 1-carboxyvinyltransferase: murA (SLUN_15135), SLUN_30500.
6) UDP-N-acetyl-3-(1-carboxyvinyl)-D-glucosamine <=> UDP-N-acetylmuramate. UDP-N-acetylmuramate + NAD+ <=> UDP-N-acetyl-3-(1-carboxyvinyl)-D-glucosamine + NADH + H+ (R03191, EC 1.3.1.98). Catalysed by UDP-N-acetylmuramate dehydrogenase: SLUN_23725. Alternatively: UDP-N-acetylmuramate + NADP+ <=> UDP-N-acetyl-3-(1-carboxyvinyl)-D-glucosamine + NADPH + H+ (R03192, EC 1.3.1.98). Catalysed by UDP-N-acetylmuramate dehydrogenase: SLUN_23725.

[Glyoxylate cycle (module M00012, complete in this genome)]
1) Acetyl-CoA + Oxaloacetate <=> Citrate. Reaction R00351 (SLUN_14030, SLUN_17430), as in step 1 of module M00009.
2) Citrate <=> cis-Aconitate. Reaction R01325 (acnA), as in step 2 of module M00009.
3) cis-Aconitate <=> Isocitrate. Reaction R01900 (acnA), as in step 2 of module M00009.
4) Isocitrate <=> Glyoxylate. Isocitrate <=> Succinate + Glyoxylate (R00479, EC 4.1.3.1). Catalysed by isocitrate/methylisocitrate lyase: SLUN_37210.
5) Acetyl-CoA + Glyoxylate <=> (S)-Malate. (S)-Malate + CoA <=> Acetyl-CoA + H2O + Glyoxylate (R00472, EC 2.3.3.9). Catalysed by malate synthase: SLUN_31990, SLUN_37215.
6) (S)-Malate <=> Oxaloacetate. Reaction R00342 (SLUN_24500), as in step 10 of module M00009.

[Threonine biosynthesis, aspartate => homoserine => threonine (module M00018, complete in this genome)]
1) L-Aspartate <=> 4-Phospho-L-aspartate. Reaction R00480 (SLUN_21665), as in step 1 of module M00016.
2) 4-Phospho-L-aspartate <=> L-Aspartate 4-semialdehyde. Reaction R02291 (SLUN_13450, SLUN_21670), as in step 2 of module M00016.
3) L-Aspartate 4-semialdehyde <=> L-Homoserine. L-Homoserine + NAD+ <=> L-Aspartate 4-semialdehyde + NADH + H+ (R01773, EC 1.1.1.3). Catalysed by homoserine dehydrogenase: SLUN_27035. Alternatively: L-Homoserine + NADP+ <=> L-Aspartate 4-semialdehyde + NADPH + H+ (R01775, EC 1.1.1.3). Catalysed by homoserine dehydrogenase: SLUN_27035.
4) L-Homoserine <=> O-Phospho-L-homoserine. ATP + L-Homoserine <=> ADP + O-Phospho-L-homoserine (R01771, EC 2.7.1.39). Catalysed by homoserine kinase: SLUN_27045.
5) O-Phospho-L-homoserine <=> L-Threonine. O-Phospho-L-homoserine + H2O <=> L-Threonine + Orthophosphate (R01466, EC 4.2.3.1). Catalysed by threonine synthase: SLUN_17920, SLUN_25830, SLUN_27040.

[Pyrimidine deoxyribonucleotide biosynthesis, UDP => dTTP (module M00938, complete in this genome)]
1) UDP <=> dUDP. Reaction R02018 (SLUN_26505, SLUN_29370, SLUN_26500), as in step 7 of module M00053.
2) dUDP <=> dUTP. Reaction R02331 (SLUN_13260), as in step 8 of module M00053.
3) dUTP <=> dUMP. dUTP + H2O <=> dUMP + Diphosphate (R02100, EC 3.6.1.23). Catalysed by dUTP diphosphatase: SLUN_29740.
4) dUMP <=> dTMP. 5,10-Methylenetetrahydrofolate + dUMP + NADPH + H+ <=> Tetrahydrofolate + dTMP + NADP+ (R06613, EC 2.1.1.148). Catalysed by thymidylate synthase (FAD): SLUN_29055.
5) dTMP <=> dTDP. ATP + dTMP <=> ADP + dTDP (R02094, EC 2.7.4.9). Catalysed by dTMP kinase: SLUN_22060.
6) dTDP <=> dTTP. ATP + dTDP <=> ADP + dTTP (R02093, EC 2.7.4.6). Catalysed by nucleoside-diphosphate kinase: SLUN_13260.

[Menaquinone biosynthesis, futalosine pathway (module M00930, complete in this genome)]
1) Chorismate <=> 3-[(1-Carboxyvinyl)oxy]benzoate. Chorismate <=> 3-[(1-Carboxyvinyl)oxy]benzoate + H2O (R10666, EC 4.2.1.151). Catalysed by chorismate dehydratase: SLUN_23255.
2) 3-[(1-Carboxyvinyl)oxy]benzoate <=> 6-Amino-6-deoxyfutalosine. S-Adenosyl-L-methionine + 3-[(1-Carboxyvinyl)oxy]benzoate + H2O <=> 6-Amino-6-deoxyfutalosine + L-Methionine + HCO3- (R10667, EC 2.5.1.120). Catalysed by aminodeoxyfutalosine synthase: SLUN_23200.
3) 6-Amino-6-deoxyfutalosine <=> Futalosine. 6-Amino-6-deoxyfutalosine + H2O <=> Futalosine + Ammonia (R10695, EC 3.5.4.40). Catalysed by aminodeoxyfutalosine deaminase: SLUN_28715.
4) Futalosine <=> Dehypoxanthine futalosine. Futalosine + H2O <=> Dehypoxanthine futalosine + Hypoxanthine (R08587, EC 3.2.2.26). Catalysed by futalosine hydrolase: SLUN_17775.
5) Dehypoxanthine futalosine <=> Cyclic dehypoxanthine futalosine. Dehypoxanthine futalosine + S-Adenosyl-L-methionine <=> Cyclic dehypoxanthine futalosine + 5'-Deoxyadenosine + L-Methionine (R08588, EC 1.21.98.1). Catalysed by cyclic dehypoxanthinyl futalosine synthase: mqnC (SLUN_23270).
6) Cyclic dehypoxanthine futalosine <=> 1,4-Dihydroxy-6-naphthoate. Cyclic dehypoxanthine futalosine <=> 1,4-Dihydroxy-6-naphthoate + Glycerone (R08589, EC 4.1.99.29). Catalysed by 5,8-dihydroxy-2-naphthoate synthase: SLUN_17780.

[Ornithine-ammonia cycle (module M00978, complete in this genome)]
1) Ammonia <=> L-Glutamine. ATP + L-Glutamate + Ammonia <=> ADP + Orthophosphate + L-Glutamine (R00253, EC 6.3.1.2). Catalysed by glutamine synthetase: SLUN_04720, SLUN_07415, glnA (SLUN_10775), SLUN_10870, glnA (SLUN_11070), SLUN_38515.
2) L-Glutamine <=> Carbamoyl phosphate. 2 ATP + L-Glutamine + HCO3- + H2O <=> 2 ADP + Orthophosphate + L-Glutamate + Carbamoyl phosphate (R00575, EC 6.3.5.5). Catalysed by carbamoyl-phosphate synthase large subunit: carB (SLUN_06685); carbamoyl-phosphate synthase small subunit: SLUN_06690.
3) Carbamoyl phosphate <=> L-Citrulline. Carbamoyl phosphate + L-Ornithine <=> Orthophosphate + L-Citrulline (R01398, EC 2.1.3.3). Catalysed by ornithine carbamoyltransferase: SLUN_13780, argF (SLUN_30195), argF (SLUN_35495).
4) L-Citrulline <=> N-(L-Arginino)succinate. ATP + L-Citrulline + L-Aspartate <=> AMP + Diphosphate + N-(L-Arginino)succinate (R01954, EC 6.3.4.5). Catalysed by argininosuccinate synthase: SLUN_07160.
5) N-(L-Arginino)succinate <=> L-Arginine. N-(L-Arginino)succinate <=> Fumarate + L-Arginine (R01086, EC 4.3.2.1). Catalysed by argininosuccinate lyase: argH (SLUN_07155), SLUN_22170.
6) L-Arginine <=> CO2 + Ammonia. L-Arginine + 2 H2O <=> L-Ornithine + CO2 + 2 Ammonia (R13308, EC 3.5.3.27). Catalysed by arginine dihydrolase: SLUN_11275.

[Ornithine biosynthesis, glutamate => ornithine (module M00028, complete in this genome)]
1) L-Glutamate <=> N-Acetyl-L-glutamate. Acetyl-CoA + L-Glutamate <=> CoA + N-Acetyl-L-glutamate (R00259, EC 2.3.1.1). Catalysed by amino-acid N-acetyltransferase: SLUN_22535; glutamate N-acetyltransferase / amino-acid N-acetyltransferase: SLUN_07205, SLUN_38415; N-acetylglutamate synthase: SLUN_26025.
2) N-Acetyl-L-glutamate <=> N-Acetyl-L-glutamate 5-phosphate. ATP + N-Acetyl-L-glutamate <=> ADP + N-Acetyl-L-glutamate 5-phosphate (R02649, EC 2.7.2.8). Catalysed by acetylglutamate kinase: argB (SLUN_07200), argB (SLUN_38410).
3) N-Acetyl-L-glutamate 5-phosphate <=> N-Acetyl-L-glutamate 5-semialdehyde. N-Acetyl-L-glutamate 5-semialdehyde + Orthophosphate + NADP+ <=> N-Acetyl-L-glutamate 5-phosphate + NADPH + H+ (R03443, EC 1.2.1.38). Catalysed by N-acetyl-gamma-glutamyl-phosphate reductase: SLUN_07210, SLUN_38400.
4) N-Acetyl-L-glutamate 5-semialdehyde <=> N-Acetylornithine. N-Acetylornithine + 2-Oxoglutarate <=> N-Acetyl-L-glutamate 5-semialdehyde + L-Glutamate (R02283, EC 2.6.1.11). Catalysed by acetylornithine/N-succinyldiaminopimelate aminotransferase: SLUN_07195, SLUN_38405.
5) N-Acetylornithine <=> L-Ornithine. N-Acetylornithine + L-Glutamate <=> L-Ornithine + N-Acetyl-L-glutamate (R02282, EC 2.3.1.35). Catalysed by glutamate N-acetyltransferase / amino-acid N-acetyltransferase: SLUN_07205, SLUN_38415.

[Guanine ribonucleotide biosynthesis, IMP => GDP,GTP (module M00050, complete in this genome)]
1) IMP <=> Xanthosine 5'-phosphate. IMP + NAD+ + H2O <=> Xanthosine 5'-phosphate + NADH + H+ (R01130, EC 1.1.1.205). Catalysed by IMP dehydrogenase: SLUN_10790, SLUN_24245, SLUN_24250.
2) Xanthosine 5'-phosphate <=> GMP. ATP + Xanthosine 5'-phosphate + Ammonia <=> AMP + Diphosphate + GMP (R01230, EC 6.3.5.2). Catalysed by GMP synthase (glutamine-hydrolysing): guaA (SLUN_24320). Alternatively: ATP + Xanthosine 5'-phosphate + L-Glutamine + H2O <=> AMP + Diphosphate + GMP + L-Glutamate (R01231, EC 6.3.5.2). Catalysed by GMP synthase (glutamine-hydrolysing): guaA.
3) GMP <=> GDP. ATP + GMP <=> ADP + GDP (R00332, EC 2.7.4.8). Catalysed by guanylate kinase: SLUN_06665, SLUN_33050.
4) GDP <=> GTP. ATP + GDP <=> ADP + GTP (R00330, EC 2.7.4.6). Catalysed by nucleoside-diphosphate kinase: SLUN_13260.

[Pyrimidine ribonucleotide biosynthesis, UMP => UDP/UTP,CDP/CTP (module M00052, complete in this genome)]
1) UMP <=> UDP. ATP + UMP <=> ADP + UDP (R00158, EC 2.7.4.22). Catalysed by uridylate kinase: SLUN_28610.
2) UDP <=> UTP. ATP + UDP <=> ADP + UTP (R00156, EC 2.7.4.6). Catalysed by nucleoside-diphosphate kinase: SLUN_13260.
3) UTP <=> CTP. ATP + UTP + Ammonia <=> ADP + Orthophosphate + CTP (R00571, EC 6.3.4.2). Catalysed by CTP synthase: SLUN_08510. Alternatively: ATP + UTP + L-Glutamine + H2O <=> ADP + Orthophosphate + CTP + L-Glutamate (R00573, EC 6.3.4.2). Catalysed by CTP synthase: SLUN_08510.
4) CTP <=> CDP. ATP + CDP <=> ADP + CTP (R00570, EC 2.7.4.6). Catalysed by nucleoside-diphosphate kinase: SLUN_13260.

[Ectoine biosynthesis, aspartate => ectoine (module M00033, complete in this genome)]
1) L-Aspartate <=> 4-Phospho-L-aspartate. Reaction R00480 (SLUN_21665), as in step 1 of module M00016.
2) 4-Phospho-L-aspartate <=> L-Aspartate 4-semialdehyde. Reaction R02291 (SLUN_13450, SLUN_21670), as in step 2 of module M00016.
3) L-Aspartate 4-semialdehyde <=> L-2,4-Diaminobutanoate. L-Glutamate + L-Aspartate 4-semialdehyde <=> 2-Oxoglutarate + L-2,4-Diaminobutanoate (R06977, EC 2.6.1.76). Catalysed by diaminobutyrate-2-oxoglutarate transaminase: ectB (SLUN_09010).
4) L-2,4-Diaminobutanoate <=> N(gamma)-Acetyldiaminobutyrate. L-2,4-Diaminobutanoate + Acetyl-CoA <=> N(gamma)-Acetyldiaminobutyrate + CoA (R06978, EC 2.3.1.178). Catalysed by L-2,4-diaminobutyric acid acetyltransferase: ectA (SLUN_09005).
5) N(gamma)-Acetyldiaminobutyrate <=> Ectoine. N(gamma)-Acetyldiaminobutyrate <=> H2O + Ectoine (R06979, EC 4.2.1.108). Catalysed by L-ectoine synthase: ectC (SLUN_09015).

[NAD biosynthesis, aspartate => quinolinate => NAD (module M00115, complete in this genome)]
1) L-Aspartate <=> Iminoaspartate. L-Aspartate + Oxygen <=> Iminoaspartate + Hydrogen peroxide (R00481, EC 1.4.3.16). Catalysed by L-aspartate oxidase: SLUN_22510.
2) Iminoaspartate <=> Quinolinate. Quinolinate + 2 H2O + Orthophosphate <=> Iminoaspartate + Glycerone phosphate (R04292, EC 2.5.1.72). Catalysed by quinolinate synthase: SLUN_10590.
3) Quinolinate <=> Nicotinate D-ribonucleotide. Nicotinate D-ribonucleotide + Diphosphate + CO2 <=> Quinolinate + 5-Phospho-alpha-D-ribose 1-diphosphate (R03348, EC 2.4.2.19). Catalysed by nicotinate-nucleotide pyrophosphorylase (carboxylating): SLUN_22515.
4) Nicotinate D-ribonucleotide <=> Deamino-NAD+. ATP + Nicotinate D-ribonucleotide <=> Diphosphate + Deamino-NAD+ (R03005, EC 2.7.7.1, 2.7.7.18). Catalysed by nicotinate-nucleotide adenylyltransferase: SLUN_13085; HTH-type transcriptional regulator, transcriptional repressor of NAD biosynthesis genes: SLUN_08460.
5) Deamino-NAD+ <=> NAD+. ATP + Deamino-NAD+ + L-Glutamine + H2O <=> AMP + Diphosphate + NAD+ + L-Glutamate (R00257, EC 6.3.5.1). Catalysed by NAD+ synthase (glutamine-hydrolysing): SLUN_11115.

[Pantothenate biosynthesis, valine/L-aspartate => pantothenate (module M00119, complete in this genome)]
1) L-Valine <=> 3-Methyl-2-oxobutanoic acid. Reaction R01214 (SLUN_07010, SLUN_27985), as in step 5 of module M00019.
2) 3-Methyl-2-oxobutanoic acid <=> 2-Dehydropantoate. 5,10-Methylenetetrahydrofolate + 3-Methyl-2-oxobutanoic acid + H2O <=> Tetrahydrofolate + 2-Dehydropantoate (R01226, EC 2.1.2.11). Catalysed by 3-methyl-2-oxobutanoate hydroxymethyltransferase: panB (SLUN_11140).
3) 2-Dehydropantoate <=> (R)-Pantoate. (R)-Pantoate + NADP+ <=> 2-Dehydropantoate + NADPH + H+ (R02472, EC 1.1.1.169). Catalysed by 2-dehydropantoate 2-reductase: SLUN_32870.
4) New starting compound: L-Aspartate <=> beta-Alanine. L-Aspartate <=> beta-Alanine + CO2 (R00489, EC 4.1.1.11, 4.1.1.15). Catalysed by aspartate 1-decarboxylase: SLUN_34650; glutamate decarboxylase: SLUN_22350.
5) (R)-Pantoate + beta-Alanine <=> Pantothenate. ATP + (R)-Pantoate + beta-Alanine <=> AMP + Diphosphate + Pantothenate (R02473, EC 6.3.2.1). Catalysed by pantoate--beta-alanine ligase: SLUN_22505.

[Coenzyme A biosynthesis, pantothenate => CoA (module M00120, complete in this genome)]
1) Pantothenate <=> D-4'-Phosphopantothenate. ATP + Pantothenate <=> ADP + D-4'-Phosphopantothenate (R03018, EC 2.7.1.33). Catalysed by type I pantothenate kinase: SLUN_24030; type III pantothenate kinase: SLUN_22520.
2) D-4'-Phosphopantothenate <=> (R)-4'-Phosphopantothenoyl-L-cysteine. CTP + D-4'-Phosphopantothenate + L-Cysteine <=> CMP + Diphosphate + (R)-4'-Phosphopantothenoyl-L-cysteine (R04231, EC 6.3.2.5). Catalysed by phosphopantothenoylcysteine decarboxylase / phosphopantothenate---cysteine ligase: coaBC (SLUN_06655).
3) (R)-4'-Phosphopantothenoyl-L-cysteine <=> Pantetheine 4'-phosphate. (R)-4'-Phosphopantothenoyl-L-cysteine <=> Pantetheine 4'-phosphate + CO2 (R03269, EC 4.1.1.36). Catalysed by phosphopantothenoylcysteine decarboxylase / phosphopantothenate---cysteine ligase: coaBC.
4) Pantetheine 4'-phosphate <=> Dephospho-CoA. ATP + Pantetheine 4'-phosphate <=> Diphosphate + Dephospho-CoA (R03035, EC 2.7.7.3). Catalysed by pantetheine-phosphate adenylyltransferase: SLUN_28265.
5) Dephospho-CoA <=> CoA. ATP + Dephospho-CoA <=> ADP + CoA (R00130, EC 2.7.1.24). Catalysed by dephospho-CoA kinase: SLUN_09610.

[Biotin biosynthesis, pimeloyl-ACP/CoA => biotin (module M00123, complete in this genome)]
1) Pimeloyl-[acyl-carrier protein] <=> 8-Amino-7-oxononanoate. Pimeloyl-[acyl-carrier protein] + L-Alanine <=> 8-Amino-7-oxononanoate + Acyl-carrier protein + CO2 (R10124, EC 2.3.1.47). Catalysed by 8-amino-7-oxononanoate synthase: SLUN_05615.
2) New starting compound: Pimeloyl-CoA <=> 8-Amino-7-oxononanoate. Pimeloyl-CoA + L-Alanine <=> 8-Amino-7-oxononanoate + CoA + CO2 (R03210, EC 2.3.1.47). Catalysed by 8-amino-7-oxononanoate synthase: SLUN_05615.
3) 8-Amino-7-oxononanoate <=> 7,8-Diaminononanoate. S-Adenosyl-L-methionine + 8-Amino-7-oxononanoate <=> S-Adenosyl-4-methylthio-2-oxobutanoate + 7,8-Diaminononanoate (R03231, EC 2.6.1.62). Catalysed by adenosylmethionine---8-amino-7-oxononanoate aminotransferase: SLUN_05625.
4) 7,8-Diaminononanoate <=> Dethiobiotin. ATP + 7,8-Diaminononanoate + CO2 <=> ADP + Orthophosphate + Dethiobiotin (R03182, EC 6.3.3.3). Catalysed by dethiobiotin synthetase: SLUN_05630.
5) Dethiobiotin <=> Biotin. Dethiobiotin + Sulfur donor + 2 S-Adenosyl-L-methionine + 2 e- + 2 H+ <=> Biotin + 2 L-Methionine + 2 5'-Deoxyadenosine (R01078, EC 2.8.1.6). Catalysed by biotin synthase: SLUN_05620.

[Betaine biosynthesis, choline => betaine (module M00555, complete in this genome)]
1) Choline <=> Betaine aldehyde. Choline + Acceptor <=> Betaine aldehyde + Reduced acceptor (R01025, EC 1.1.99.1). Catalysed by choline dehydrogenase: betA (SLUN_37340). Alternatively: Choline + Oxygen <=> Betaine aldehyde + Hydrogen peroxide (R01022, EC 1.1.3.17). Catalysed by choline oxidase: SLUN_36120.
2) Betaine aldehyde <=> Betaine. Betaine aldehyde + NAD+ + H2O <=> Betaine + NADH + 2 H+ (R02565, EC 1.2.1.8). Catalysed by betaine-aldehyde dehydrogenase: SLUN_24505, SLUN_28675, SLUN_28730, SLUN_36130, SLUN_37355. Alternatively: Betaine aldehyde + NADP+ + H2O <=> Betaine + NADPH + 2 H+ (R02566, EC 1.2.1.8). Catalysed by betaine-aldehyde dehydrogenase: SLUN_24505, SLUN_28675, SLUN_28730, SLUN_36130, SLUN_37355. Alternatively: Betaine aldehyde + Oxygen + H2O <=> Betaine + Hydrogen peroxide (R08211, EC 1.1.3.17). Catalysed by choline oxidase: SLUN_36120.

[Thiamine biosynthesis, archaea, AIR (+ NAD+) => TMP/TPP (module M00896, complete in this genome)]
1) Glycine + NAD+ <=> ADP-5-ethyl-4-methylthiazole-2-carboxylate. NAD+ + Glycine + Hydrogen sulfide <=> Nicotinamide + ADP-5-ethyl-4-methylthiazole-2-carboxylate + 3 H2O (R12026, EC 2.4.2.59). Catalysed by sulfide-dependent adenosine diphosphate thiazole synthase: SLUN_34370.
2) ADP-5-ethyl-4-methylthiazole-2-carboxylate <=> 2-(2-Carboxy-4-methylthiazol-5-yl)ethyl phosphate. Reaction R10711. No gene is listed for this step.
3) New starting compound: Aminoimidazole ribotide <=> 4-Amino-2-methyl-5-(phosphooxymethyl)pyrimidine. Aminoimidazole ribotide + S-Adenosyl-L-methionine <=> 4-Amino-2-methyl-5-(phosphooxymethyl)pyrimidine + 5'-Deoxyadenosine + L-Methionine + Formate + CO (R03472, EC 4.1.99.17). Catalysed by phosphomethylpyrimidine synthase: SLUN_19705.
4) 4-Amino-2-methyl-5-(phosphooxymethyl)pyrimidine <=> 4-Amino-5-hydroxymethyl-2-methylpyrimidine diphosphate. ATP + 4-Amino-2-methyl-5-(phosphooxymethyl)pyrimidine <=> ADP + 4-Amino-5-hydroxymethyl-2-methylpyrimidine diphosphate (R04509, EC 2.7.4.7). Catalysed by hydroxymethylpyrimidine/phosphomethylpyrimidine kinase: thiD (SLUN_28240).
5) 4-Amino-5-hydroxymethyl-2-methylpyrimidine diphosphate + 2-(2-Carboxy-4-methylthiazol-5-yl)ethyl phosphate <=> Thiamin monophosphate. 4-Amino-5-hydroxymethyl-2-methylpyrimidine diphosphate + 2-(2-Carboxy-4-methylthiazol-5-yl)ethyl phosphate <=> Thiamin monophosphate + Diphosphate + CO2 (R10712, EC 2.5.1.3). Catalysed by thiamine-phosphate pyrophosphorylase: SLUN_10320.
6) Thiamin monophosphate <=> Thiamin diphosphate. ATP + Thiamin monophosphate <=> ADP + Thiamin diphosphate (R00617, EC 2.7.4.16). Catalysed by thiamine-monophosphate kinase: SLUN_28235.

[Deferoxamine biosynthesis, lysine => deferoxamine E/B (module M01053, complete in this genome)]
1) L-Lysine <=> Cadaverine. L-Lysine <=> Cadaverine + CO2 (R00462, EC 4.1.1.18). Catalysed by lysine decarboxylase: SLUN_14250.
2) Cadaverine <=> N-Hydroxycadaverine. Cadaverine + FADH2 + Oxygen <=> N-Hydroxycadaverine + FAD + H2O (R13598, EC 1.14.13.-). Catalysed by putrescine/cadaverine/1,3-diaminopropane N-hydroxylase: SLUN_09760, SLUN_14255.
3) N-Hydroxycadaverine <=> N1-Hydroxy-N1-succinylcadaverine. N-Hydroxycadaverine + Succinyl-CoA <=> N1-Hydroxy-N1-succinylcadaverine + CoA (R13599, EC 2.3.1.-). Catalysed by hydroxycadaverine acyltransferase: SLUN_14260.
4) N1-Hydroxy-N1-succinylcadaverine <=> Desferrioxamine G1. 3 N1-Hydroxy-N1-succinylcadaverine + ATP <=> Desferrioxamine G1 + Diphosphate + AMP + H2O (R13601, EC 6.3.2.-). Catalysed by desferrioxamine E synthetase: SLUN_14265.
5) Desferrioxamine G1 <=> Desferrioxamine E. Desferrioxamine G1 + ATP <=> Desferrioxamine E + Diphosphate + AMP (R13602, EC 2.3.1.-). Catalysed by desferrioxamine E synthetase: SLUN_14265.
6) From the product of step 2: N-Hydroxycadaverine <=> N-Hydroxy-N-acetylcadaverine. N-Hydroxycadaverine + Acetyl-CoA <=> N-Hydroxy-N-acetylcadaverine + CoA (R13600). Catalysed by hydroxycadaverine acyltransferase: SLUN_14260.
7) N-Hydroxy-N-acetylcadaverine + N1-Hydroxy-N1-succinylcadaverine <=> Deferoxamine. Reaction R13603. No gene is listed for this step.

[GABA (gamma-Aminobutyrate) shunt (module M00027, complete in this genome)]
1) L-Glutamate <=> 4-Aminobutanoate. L-Glutamate <=> 4-Aminobutanoate + CO2 (R00261, EC 4.1.1.15). Catalysed by glutamate decarboxylase: SLUN_22350.
2) 4-Aminobutanoate <=> Succinate semialdehyde. 4-Aminobutanoate + 2-Oxoglutarate <=> Succinate semialdehyde + L-Glutamate (R01648, EC 2.6.1.19). Catalysed by 4-aminobutyrate aminotransferase: SLUN_32345; 4-aminobutyrate aminotransferase / (S)-3-amino-2-methylpropionate transaminase / 5-aminovalerate transaminase: gabT (SLUN_28770).
